# Glutathione metabolism - Streptococcus pyogenes STAB901 (serotype M44)
KEGG pathway spyo00480
Organism: Streptococcus pyogenes STAB901 (serotype M44) (Prokaryotes > Bacteria > Bacilli > Streptococcus)
Genes are placed on KEGG's reference pathway by orthology. The organism may not use every step.
Class: Metabolism > Metabolism of other amino acids

## Reactions
- NADPH + Glutathione disulfide => NADP+ + Glutathione. 2 Glutathione + NADP+ <=> Glutathione disulfide + NADPH + H+ (R00115, EC 1.8.1.7). Catalysed by glutathione reductase (NADPH): STAB901_03405.
- RX + Glutathione => R-S-Glutathione. RX + Glutathione <=> Halide + R-S-Glutathione (R03522, EC 2.5.1.18). Catalysed by glutathione S-transferase: STAB901_03870.
